One subsystem of 160490.10 (emmamglass/Bacterial_Pathogens_GENRE_Database), a genome-scale metabolic model of Streptococcus pyogenes M1 GAS: 3 reactions and 3 genes.
The model file names no subsystems; reactions are grouped by the subsystem or pathway that their identifiers have in BiGG, VMH, KEGG or MetaCyc, so a group may be only a fragment of its pathway.
Identifiers like spy:SPy_1640 are KEGG genes, often of other species, which seem to stand in for this genome's matching genes.

1. 3-Hydroxybutanoate:Nad+ Oxidoreductase, Glyoxysome, EC 1.1.1.30
   (R)-3-Hydroxybutanoate + NAD ⇌ NADH + H+ + Acetoacetate  (cytosol)
   Genes: spy:SPy_1640

2. Succinyl-Coa:Acetoacetate Coa-Transferase, EC 2.8.3.5
   Acetoacetate + Succinyl-CoA ⇌ Succinate + Acetoacetyl-CoA  (cytosol)
   Genes: bfv:C628_06315

3. Hydroxymethylglutaryl Coa Synthase, Mitochondrial, EC 2.3.3.10, 4.1.3.5
   H2O + Acetyl-CoA + Acetoacetyl-CoA → CoA + H+ + HMG-CoA  (cytosol)
   Genes: spy:SPy_0881

Subsystem: Synthesis and degradation of ketone bodies